# DNA replication - Nocardioides sp. TF02-7
KEGG pathway nof03030
Organism: Nocardioides sp. TF02-7 (Prokaryotes > Bacteria > Actinomycetota > Nocardioides)
Genes are placed on KEGG's reference pathway by orthology. The organism may not use every step.
Only part of this genome's gene assignments is listed here.
Class: Genetic Information Processing > Replication and repair

A complex network of interacting proteins and enzymes is required for DNA replication. Generally, DNA replication follows a multistep enzymatic pathway. At the DNA replication fork, a DNA helicase (DnaB or MCM complex) precedes the DNA synthetic machinery and unwinds the duplex parental DNA in cooperation with the SSB or RPA. On the leading strand, replication occurs continuously in a 5 to 3 direction, whereas on the lagging strand, DNA replication occurs discontinuously by synthesis and joining of short Okazaki fragments. In prokaryotes, the leading strand replication apparatus consists of a DNA polymerase (pol III core), a sliding clamp (beta), and a clamp loader (gamma delta complex). The DNA primase (DnaG) is needed to form RNA primers. Normally, during replication of the lagging-strand DNA template, an RNA primer is removed either by an RNase H or by the 5 to 3 exonuclease activity of DNA pol I, and the DNA ligase joins the Okazaki fragments. In eukaryotes, three DNA polymerases (alpha, delta, and epsilon) have been identified. DNA primase forms a permanent complex with DNA polymerase alpha. PCNA and RFC function as a clamp and a clamp loader. FEN 1 and RNase H1 remove the RNA from the Okazaki fragments and DNA ligase I joins the DNA.

Genes:
dnaN (MF408_09225): DNA polymerase III subunit beta [K02338; EC 2.7.7.7]
dnaX (MF408_07570): DNA polymerase III subunit gamma/tau [K02343; EC 2.7.7.7]
